Protein modification in Homo sapiens
Subsystem of HS_578T (SysBioChalmers/EnzymeConstrained_humanModels), a genome-scale metabolic model of Homo sapiens. It holds 5 reactions and 122 genes.

1. HMR_7624, EC 3.2.2.19
   [protein]-omega-N-(ADP-D-ribosyl)-L-arginine + H2O -> [protein]-L-arginine + ADP-ribose  (cytosol)
   Genes: ADPRH

2. HMR_7626, EC 3.2.2.19
   H2O + N(omega)-(ADP-D-ribosyl)-L-arginine -> ADP-ribose + arginine  (cytosol)
   Genes: ADPRH

3. HMR_7621
   arginine -> [protein]-L-arginine + H+ + H2O  (cytosol)

4. HMR_7617, EC 2.7.10.1, 2.7.10.2, 2.7.12.1, 2.7.12.2
   [protein]-L-tyrosine + ATP -> [protein]-tyrosine-phosphate + ADP  (cytosol)
   Genes: (ERBB2 and EGFR) or (MAP2K2 and MAP2K1) or DYRK4 or FYN or CLK1 or MAP2K3 or TNK2 or ERBB3 or MAP2K4 or FGFR3 or TESK2 or MAP2K7 or FGFR1 or TYRO3 or JAK2 or ABL1 or CSK or TYK2 or MET or EPHB6 or TESK1 or PTK7 or TTK or CLK4 or PDGFRB or EPHA4 or DYRK2 or EPHB2 or PDGFRA or MAP2K5 or IGF1R or EPHA2 or ABL2 or DYRK3 or EPHA5 or FER or DYRK1A or FGFR4 or JAK1 or DDR2 or RYK or LMTK2 or AXL or SPRYD3 or PBK or PTK2 or PEAK1 or TNK1 or YES1 or CLK2 or CLK3 or CSF1R or EPHB3 or ROR1 or EPHB4 or SRC or DDR1 or LYN or PRAG1

5. HMR_7618, EC 3.1.3.48
   [protein]-tyrosine-phosphate + H2O -> [protein]-L-tyrosine + Pi  (cytosol)
   Genes: PTPRU or PTPN3 or PTPN21 or PTPN18 or PTPN23 or CDC14A or PTPRH or CDC14B or DUSP12 or SSH1 or PTPN4 or MTMR3 or CDKN3 or CDC25B or PTPRS or DUSP3 or PTPMT1 or DUSP16 or PTP4A1 or EPM2A or DUSP22 or DNAJC6 or DUSP1 or PTPN12 or STYXL1 or PTPRA or DUSP5 or DUSP6 or SSH2 or PTPRF or DUSP10 or ACP1 or DUSP11 or PTPRG or PTPRJ or DUSP15 or PTPN14 or PTPRK or DUSP2 or PTPDC1 or EYA3 or CDC25C or DUSP23 or PTPN13 or CDC25A or DUSP7 or DUSP18 or PTPN9 or SSH3 or PTPRM or PTPN2 or PTPN11 or PTP4A2 or PTP4A3 or DUSP8 or DUSP28 or PTPN1 or CHMP4A or TPTE or DUSP14